One subsystem of Lactobacillus taiwanensis strain 103n (Tjmoutinho/Lactobacillus), a genome-scale metabolic model of Lactobacillus taiwanensis: 6 reactions and 9 genes.
The model file names no subsystems; reactions are grouped by the subsystem or pathway that their identifiers have in BiGG, VMH, KEGG or MetaCyc, so a group may be only a fragment of its pathway.

1. (S)-2-Methyl-3-oxopropanoyl-CoA:pyruvate carboxyltransferase, EC 2.1.3.1
   Pyruvate + D-methylmalonyl-CoA <=> Oxaloacetate + Propionyl-CoA  (cytosol)
   Genes: 508451_._24_._peg_._464

2. Malonyl-CoA:pyruvate carboxytransferase, EC 2.1.3.1
   Pyruvate + Malonyl-CoA <=> Acetyl-CoA + Oxaloacetate  (cytosol)
   Genes: 508451_._24_._peg_._464

3. propanoyl-CoA:phosphate propanoyltransferase, EC 2.3.1.-, 2.3.1.222, 2.3.1.8
   Phosphate + Propionyl-CoA <=> CoA + Propionyl phosphate  (cytosol)
   Genes: 508451_._24_._peg_._1389

4. ATP:propanoate phosphotransferase, EC 2.7.2.1, 2.7.2.15
   ATP + Propionate <=> ADP + Propionyl phosphate  (cytosol)
   Genes: 508451_._24_._peg_._1361 or 508451_._24_._peg_._1897

5. 3-oxopropanoate:NADP+ oxidoreductase (CoA-malonylating), EC 1.2.1.-, 1.2.1.18, 1.2.1.75
   NADP + CoA + 3-Oxopropanoate <=> NADPH + H+ + Malonyl-CoA  (cytosol)
   Genes: 508451_._24_._peg_._1285

6. 2-Hydroxybutyrate:NAD+ oxidoreductase, EC 1.1.1.27
   NAD + 2-Hydroxybutyrate <=> NADH + H+ + 2-Oxobutyrate  (cytosol)
   Genes: 508451_._24_._peg_._1244 or 508451_._24_._peg_._1948 or 508451_._24_._peg_._410 or 508451_._24_._peg_._814

Subsystem: Propanoate metabolism